Lu2019 - Genome scale metabolic model for Saccharomyces cerevisiae - yeastGEM8.5.0 (BioModels BIOMD0000001063): Bisphenol degradation
Organism: Saccharomyces cerevisiae
1 reaction.
The model assigns no subsystems; reactions are grouped by the KEGG pathway of their KEGG reaction, so a group may be only a fragment of its pathway.

reaction | equation | compartment | EC | gene rule | PMID
Carboxylic ester hydrolases | acetate + H+ + Hydroquinone → H2O + 4-hydroxyphenyl acetate | cytoplasm | 3.1.1.-, 3.1.1.2 | - | -